Porphyrin and chlorophyll metabolism in Mycobacterium sp. (strain Spyr1)
Subsystem of Path2Models BMID000000140578, a genome-scale metabolic model of Mycobacterium sp. (strain Spyr1). It holds 47 reactions and 33 genes.
The model assigns no subsystems; reactions are grouped by the KEGG pathway of their KEGG reaction, so a group may be only a fragment of its pathway. Arrows are two-way because the pipeline did not curate directions.

- H2O + heme b + Farnesyl diphosphate <=> diphosphate(3-) + ferroheme o in the intracellular. protoheme IX farnesyltransferase (EC 2.5.1.-), encoded by Mspyr1_30340.
- ferroheme o <=> heme a in the intracellular. R07412, encoded by Mspyr1_30300.
- ATP + L-glutamate + tRNA(Glu) <=> diphosphate(3-) + AMP + L-glutamyl-tRNA(Glu) in the intracellular. L-glutamate:tRNA(Glu) ligase (AMP-forming) (EC 6.1.1.17, 6.1.1.24), encoded by Mspyr1_35740 or Mspyr1_49480.
- H(+) + NADPH + L-glutamyl-tRNA(Glu) <=> (S)-4-amino-5-oxopentanoic acid zwitterion + NADP(+) + tRNA(Glu) in the intracellular. L-glutamate-semialdehyde: NADP+ oxidoreductase(L-glutamyl-tRNA(Glu)-forming) (EC 1.2.1.70), encoded by Mspyr1_07200.
- 5-aminolevulinate <=> (S)-4-amino-5-oxopentanoic acid zwitterion in the intracellular. (S)-4-Amino-5-oxopentanoate 4,5-aminomutase (EC 5.4.3.8), encoded by Mspyr1_07340.
- H(+) + cobalt-precorrin-6A + NADPH <=> NADP(+) + cobalt-dihydro-precorrin 6 in the intracellular. R05812 (EC 1.3.1.54), encoded by Mspyr1_03970.
- H(+) + H(+) + precorrin-6A + NADPH <=> NADP(+) + precorrin-6B in the intracellular. precorrin-6Y:NADP+ oxidoreductase (EC 1.3.1.54), encoded by Mspyr1_03970.
- 2 H(+) + CO(2) + precorrin-8X(7-) + 2 S-adenosyl-L-homocysteine <=> 2 S-adenosyl-L-methionine + precorrin-6B in the intracellular. S-Adenosyl-L-methionine:1-precorrin-6Y C5,15-methyltransferase (C-12-decarboxylating) (EC 2.1.1.132), encoded by Mspyr1_24170.
- 2 CO(2) + 2 5'-deoxyadenosine + protoporphyrinogen(2-) + 2 L-methionine zwitterion <=> 2 S-adenosyl-L-methionine + coproporphyrinogen III(4-) in the intracellular. coproporphyrinogen-III:S-adenosyl-L-methionine oxidoreductase(decarboxylating) (EC 1.3.99.22), encoded by Mspyr1_21240.
- H(+) + 2 S-adenosyl-L-homocysteine + dihydrosirohydrochlorin <=> 2 S-adenosyl-L-methionine + uroporphyrinogen III(8-) in the intracellular. S-adenosyl-L-methionine:uroporphyrin-III C-methyltransferase (EC 2.1.1.107), encoded by Mspyr1_07220 or Mspyr1_33920.
- H(+) + S-adenosyl-L-homocysteine + cobalt-factor III <=> S-adenosyl-L-methionine + cobalt-sirohydrochlorin in the intracellular. S-adenosyl-L-methionine:cobalt-factor-II C20-methyltransferase (EC 2.1.1.151), encoded by Mspyr1_24200.
- S-adenosyl-L-homocysteine + cobalt-precorrin 4 <=> S-adenosyl-L-methionine + cobalt-precorrin 3 in the intracellular. R05809 (EC 2.1.1.131), encoded by Mspyr1_24200.
- H(+) + S-adenosyl-L-homocysteine + cobalt-precorrin 5 <=> S-adenosyl-L-methionine + cobalt-precorrin 4 in the intracellular. cobalt-precorrin-4 methyltransferase (EC 2.1.1.133), encoded by Mspyr1_04050.
- H(+) + precorrin-3A(7-) + S-adenosyl-L-homocysteine <=> S-adenosyl-L-methionine + dihydrosirohydrochlorin in the intracellular. S-adenosyl-L-methionine:precorrin-4 C20-methyltransferase (EC 2.1.1.130), encoded by Mspyr1_24200.
- 2 H(+) + precorrin-4(8-) + S-adenosyl-L-homocysteine <=> precorrin-3B(7-) + S-adenosyl-L-methionine in the intracellular. S-adenosyl-L-methionine:precorrin-3B C17-methyltransferase (EC 2.1.1.131), encoded by Mspyr1_24200.
- H(+) + precorrin-5(8-) + S-adenosyl-L-homocysteine <=> precorrin-4(8-) + S-adenosyl-L-methionine in the intracellular. S-adenosyl-L-methionine:precorrin-4 C11 methyltransferase (EC 2.1.1.133), encoded by Mspyr1_04050.
- 2 H(+) + precorrin-6A + S-adenosyl-L-homocysteine + acetate <=> precorrin-5(8-) + S-adenosyl-L-methionine + H2O in the intracellular. R05219 (EC 2.1.1.152), encoded by Mspyr1_03950.
- H(+) + NADH(2-) + precorrin-3A(7-) + dioxygen <=> precorrin-3B(7-) + H2O + NAD(+) in the intracellular. precorrin-3A,NADH:oxygen oxidoreductase (20-hydroxylating) (EC 1.14.13.83), encoded by Mspyr1_24220.
- H(+) + NADH(2-) + sirohydrochlorin <=> NAD(+) + dihydrosirohydrochlorin in the intracellular. S-Adenosyl-L-methionine:uroporphyrin-III C-methyltransferase (EC 1.3.1.76, 2.1.1.107), encoded by Mspyr1_33920.
- 4 H(+) + uroporphyrinogen III(8-) <=> 4 CO(2) + coproporphyrinogen III(4-) in the intracellular. Uroporphyrinogen-III carboxy-lyase (EC 4.1.1.37), encoded by Mspyr1_32640.
- 4 H(+) + uroporphyrinogen I <=> 4 CO(2) + coproporphyrinogen I in the intracellular. Uroporphyrinogen I carboxy-lyase (EC 4.1.1.37), encoded by Mspyr1_32640.
- 2 H(+) + dioxygen + coproporphyrinogen III(4-) <=> 2 CO(2) + 2 H2O + protoporphyrinogen(2-) in the intracellular. Coproporphyrinogen:oxygen oxidoreductase(decarboxylating) (EC 1.3.3.3), encoded by Mspyr1_21240.
- 3 hydrogen peroxide + Protoporphyrin <=> protoporphyrinogen(2-) + 3 dioxygen in the intracellular. protoporphyrinogen-IX:oxygen oxidoreductase (EC 1.3.3.4), encoded by Mspyr1_32630.
- Fe(3+) + 3 H2O + carbon monoxide(1+) + biliverdin(2-) + FAD + globin <=> FADH2 + 3 dioxygen + hemoglobin in the intracellular. Hemoglobin:oxygen oxidoreductase (alpha-methylene-oxydizing, hydroxylating) (EC 1.14.99.3), encoded by Mspyr1_52000.
- Protoporphyrin + 3 Menaquinol <=> protoporphyrinogen(2-) + 3 Menaquinone in the intracellular. protoporphyrinogen IX:menaquinone oxidoreductase (EC 1.3.5.3), encoded by Mspyr1_32630.
- H2O + uroporphyrinogen III(8-) <=> preuroporphyrinogen(8-) in the intracellular. Hydroxymethylbilane hydro-lyase(cyclizing) (EC 4.2.1.75), encoded by Mspyr1_03750 or Mspyr1_07220.
- H2O + 4 porphobilinogen(1-) <=> 4 NH4(+) + preuroporphyrinogen(8-) in the intracellular. porphobilinogen:(4-[2-carboxyethyl]-3-[carboxymethyl]pyrrol-2-yl)methyltransferase (hydrolysing) (EC 2.5.1.61, 4.2.1.24, 4.3.1.8), encoded by Mspyr1_07210.
- H(+) + GTP + adenosylcobinamide phosphate(1-) <=> diphosphate(3-) + adenosylcobinamide-GDP in the intracellular. R05222 (EC 2.7.7.62), encoded by Mspyr1_04010.
- H(+) + GMP(3-) + adenosylcobalamin <=> adenosylcobinamide-GDP + alpha-ribazole in the intracellular. R05223 (EC 2.7.8.26), encoded by Mspyr1_22730.
- 2 H(+) + heme b <=> Fe(2+) + Protoporphyrin in the intracellular. protoheme ferro-lyase (protoporphyrin-forming) (EC 4.99.1.1), encoded by Mspyr1_30020.
- H(+) + 2 H(+) + siroheme <=> Fe(2+) + sirohydrochlorin in the intracellular. S-Adenosyl-L-methionine:uroporphyrin-III C-methyltransferase (EC 4.99.1.4), encoded by Mspyr1_33920.
- H2O + ATP + Mg(2+) + Protoporphyrin <=> 3 H(+) + ADP + phosphate + Mg-protoporphyrin in the intracellular. Magnesium-protoporphyrin IX chelatase (EC 6.6.1.1), encoded by Mspyr1_12760 or Mspyr1_33950.
- H(+) + 2 H2O + porphobilinogen(1-) <=> 2 5-aminolevulinate in the intracellular. 5-aminolevulinate hydro-lyase (adding 5-aminolevulinate and cyclizing; porphobilinogen-forming) (EC 4.2.1.24), encoded by Mspyr1_07230.
- H(+) + precorrin-8X(7-) <=> hydrogenobyrinate in the intracellular. Precorrin 8X 11,12-methylmutase (EC 5.4.1.2), encoded by Mspyr1_24210.
- 2 H2O + 2 ATP + 2 L-glutamine zwitterion + hydrogenobyrinate <=> 2 H(+) + 2 ADP + 2 L-glutamate + 2 phosphate + hydrogenobyrinate a,c-diamide in the intracellular. R05224 (EC 6.3.5.9), encoded by Mspyr1_33930.
- 2 H(+) + 2 ADP + 2 L-glutamate + 2 phosphate + cob(II)yrinic acid a,c diamide(4-) <=> cob(II)yrinate(6-) + 2 H2O + 2 ATP + 2 L-glutamine zwitterion in the intracellular. cobyrinate:L-glutamine amido-ligase (ADP-forming) (EC 6.3.5.11), encoded by Mspyr1_33930.
- cob(II)yrinate(6-) <=> cobalt-precorrin-8X in the intracellular. R05814 (EC 5.4.1.2), encoded by Mspyr1_24210.
- 4 H(+) + 4 ADP + adenosylcobyrate + 4 L-glutamate + 4 phosphate <=> adenosylcob(III)yrinate a,c-diamide + 4 H2O + 4 ATP + 4 L-glutamine zwitterion in the intracellular. R05225 (EC 6.3.5.10), encoded by Mspyr1_03960.
- H(+) + ATP + Cob(I)yrinate a,c diamide <=> adenosylcob(III)yrinate a,c-diamide + triphosphate(4-) in the intracellular. ATP:cob(I)yrinic acid-a,c-diamide Cobeta-adenosyltransferase (EC 2.5.1.17), encoded by Mspyr1_33940.
- H(+) + cob(I)inamide + ATP <=> triphosphate(4-) + adenosylcobinamide in the intracellular. ATP:cobinamide Cobeta-adenosyltransferase (EC 2.5.1.17), encoded by Mspyr1_33940.
- H(+) + ADP + adenosylcobinamide phosphate(1-) <=> ATP + adenosylcobinamide in the intracellular. R05221 (EC 2.7.1.156), encoded by Mspyr1_04010.
- H(+) + GTP + adenosylcobinamide <=> H(+) + GDP(2-) + adenosylcobinamide phosphate(1-) in the intracellular. R06558 (EC 2.7.1.156), encoded by Mspyr1_04010.
- H(+) + ADP + adenosylcobinamide phosphate(1-) + phosphate <=> (R)-1-ammoniopropan-2-yl phosphate(1-) + ATP + adenosylcobyrate in the intracellular. adenosylcobyric acid:(R)-1-aminopropan-2-yl phosphate ligase (EC 6.3.1.10), encoded by Mspyr1_22290.
- H(+) + adenosylcobinamide + ADP + phosphate <=> (2R)-2-hydroxypropylammonium + ATP + adenosylcobyrate in the intracellular. adenosylcobyric acid:(R)-1-aminopropan-2-ol ligase (ADP-forming) (EC 6.3.1.10), encoded by Mspyr1_22290.
- H2O + adenosylcobinamide <=> (2R)-2-hydroxypropylammonium + adenosylcobyrate in the intracellular. adenosylcobinamide amidohydrolase (EC 3.5.1.90), encoded by Mspyr1_22290.
- H2O + ATP + Co(2+) + hydrogenobyrinate a,c-diamide <=> 3 H(+) + ADP + phosphate + cob(II)yrinic acid a,c diamide(4-) in the intracellular. hydrogenobyrinic-acid-a,c-diamide:cobalt cobalt-ligase (ADP-forming) (EC 6.6.1.2), encoded by Mspyr1_24290.
- H(+) + alpha-ribazole 5'-phosphate(2-) + nicotinate <=> 5,6-dimethylbenzimidazole + nicotinate beta-D-ribonucleotide in the intracellular. Nicotinate-nucleotide:dimethylbenzimidazole phospho-D-ribosyltransferase (EC 2.4.2.21), encoded by Mspyr1_22740.

Genes: Mspyr1_21240, Mspyr1_30340, Mspyr1_30020, Mspyr1_12760, Mspyr1_33950, Mspyr1_32630, Mspyr1_32640, Mspyr1_03750, Mspyr1_07220, Mspyr1_33920, Mspyr1_07210, Mspyr1_07230, Mspyr1_07340, Mspyr1_07200, Mspyr1_35740, Mspyr1_49480, Mspyr1_24200, Mspyr1_04050, Mspyr1_03970, Mspyr1_24220, Mspyr1_03950, Mspyr1_24210, Mspyr1_33930, Mspyr1_24290, Mspyr1_33940, Mspyr1_03960, Mspyr1_04010, Mspyr1_22730, Mspyr1_22740, Mspyr1_30300, Mspyr1_22290, Mspyr1_24170, Mspyr1_52000